Cell wall biosynthesis in Salmonella enterica subsp enterica serovar Tennessee str CDC07 0191
Subsystem of AGORA2 Salmonella enterica subsp enterica serovar Tennessee str CDC07 0191, a genome-scale metabolic model of Salmonella enterica subsp enterica serovar Tennessee str CDC07 0191, version 2.01. It holds 35 reactions and 22 genes.

1. Ethanolamine ammonia-lyase (ETHAAL), EC 4.3.1.7
   Ethanolamine -> Acetaldehyde + Ammonium  (cytosol)
   Genes: Z027_RS0107055 or Z027_RS0107060
   Rhea 15316; KEGG R00749; MetaNetX MNXR97968

2. glucosamine-1-phosphate N-acetyltransferase (G1PACT), EC 2.3.1.157
   Acetyl-CoA + D-Glucosamine 1-phosphate -> N-Acetyl-D-glucosamine 1-phosphate + CoA + H+  (cytosol)
   Genes: 573395.3.3811_5_4.peg
   MetaNetX MNXR2417

3. glutamine synthetase (uaaAgld) (GLNSP1), EC 6.3.1.2
   ATP + Ammonium + Undecaprenyl-diphospho-N-acetylmuramoyl-(N-acetylglucosamine)-L-alanyl-D-glutamyl-L-lysyl-D-alanyl-D-alanine -> ADP + H+ + phosphate + Undecaprenyl-diphospho-N-acetylmuramoyl-(N-acetylglucosamine)-L-alanyl-D-glutaminyl-L-lysyl-D-alanyl-D-alanine  (cytosol)
   Genes: Z027_RS0123110
   MetaNetX MNXR83019

4. Hexadecanoyl(palmitoyl)-glycerol-3-phosphate O-acyltransferase (HDG3PACT)
   Glycerol 3-phosphate + fa6coa,Iso-C16:0 CoA Isohexadecanoyl-CoA <-> 1-hexadecanoyl-sn-glycerol 3-phosphate + CoA  (cytosol)
   Genes: Z027_RS0121990 or (Z027_RS0114350 and Z027_RS0103695)
   MetaNetX MNXR80496

5. phosphoglucosamine mutase (PGAMT), EC 5.4.2.10
   D-Glucosamine 1-phosphate <-> D-Glucosamine 6-phosphate  (cytosol)
   Genes: 573395.3.622_3.peg
   MetaNetX MNXR4183

6. Stearoyl-glycerol-3-phosphate O-acyltransferase (SGAT)
   Glycerol 3-phosphate + Stearoyl-CoA (n-C18:0CoA) -> 1-octadecanoyl-sn-glycerol 3-phosphate + CoA  (cytosol)
   Genes: Z027_RS0121990 or (Z027_RS0114350 and Z027_RS0103695)
   MetaNetX MNXR92341

7. Tetradecanoyl-CoA(myristoyl)-glycerol-3-phosphate O-acyltransferase (TDG3PACT)
   Glycerol 3-phosphate + Tetradecanoyl-CoA (n-C14:0CoA) <-> 1-tetradecanoyl-sn-glycerol 3-phosphate + CoA  (cytosol)
   Genes: Z027_RS0121990 or (Z027_RS0114350 and Z027_RS0103695)
   MetaNetX MNXR28660

8. dTDP-4-amino-4,6-dideoxy-D-glucose transaminase (TDPAGTA), EC 2.6.1.59
   dTDP-4-dehydro-6-deoxy-alpha-D-glucose(2-) + L-glutamate -> 2-Oxoglutarate + dTDP-4-amino-4,6-dideoxy-D-galactose  (cytosol)
   Genes: Z027_RS0123500
   MetaNetX MNXR76035

9. dTDP-4-amino-4,6-dideoxy-D-glucose acetyltransferase (TDPADGAT), EC 2.3.1.210
   Acetyl-CoA + dTDP-4-amino-4,6-dideoxy-D-galactose -> CoA + dTDP-4-acetamido-4,6-dideoxy-D-galactose + H+  (cytosol)
   Genes: Z027_RS0123505
   MetaNetX MNXR94268

10. DTDP-4-Dehydrorhamnose 3, 5-Epimerase (TDPDRE), EC 5.1.3.13
   dTDP-4-dehydro-6-deoxy-alpha-D-glucose(2-) -> dTDP-4-dehydro-6-deoxy-L-mannose(2-)  (cytosol)
   MetaNetX MNXR74752

11. myristoyl-lipoteichoic acid synthesis (n=24), linked, N-acetylglucosamine substituted (TECA5S140), EC 2.7.8.-
   Myristoyllipoteichoic acid (n=24), linked, unsubstituted + 24 UDP-N-acetyl-alpha-D-glucosamine(2-) <-> 24 H+ + Myristoyllipoteichoic acid (n=24), linked, N-acetyl-D-glucosamine + 24 UDP  (cytosol)
   Genes: Z027_RS0123535
   MetaNetX MNXR67455

12. palmitoyl-lipoteichoic acid synthesis (n=24), linked, N-acetylglucosamine substituted (TECA5S160), EC 2.7.8.-
   Palmitoyllipoteichoic acid (n=24), linked, unsubstituted + 24 UDP-N-acetyl-alpha-D-glucosamine(2-) <-> 24 H+ + Palmitoyllipoteichoic acid (n=24), linked, N-acetyl-D-glucosamine + 24 UDP  (cytosol)
   Genes: Z027_RS0123535
   MetaNetX MNXR67454

13. stearoyl-lipoteichoic acid synthesis (n=24), linked, N-acetylglucosamine substituted (TECA5S180), EC 2.7.8.-
   Stearoyllipoteichoic acid (n=24), linked, unsubstituted + 24 UDP-N-acetyl-alpha-D-glucosamine(2-) <-> 24 H+ + Stearoyllipoteichoic acid (n=24), linked, N-acetyl-D-glucosamine + 24 UDP  (cytosol)
   Genes: Z027_RS0123535
   MetaNetX MNXR67456

14. anteisopentadecanoyl-lipoteichoic acid synthesis (n=24), linked, N-acetylglucosamine substituted (TECA5SAI15), EC 2.7.8.-
   Anteisopentadecanoyllipoteichoic acid (n=24), linked, unsubstituted + 24 UDP-N-acetyl-alpha-D-glucosamine(2-) <-> Anteisopentadecanoyllipoteichoic acid (n=24), linked, N-acetyl-D-glucosamine + 24 H+ + 24 UDP  (cytosol)
   Genes: Z027_RS0123535
   MetaNetX MNXR67461

15. anteisoheptadecanoyl-lipoteichoic acid synthesis (n=24), linked, N-acetylglucosamine substituted (TECA5SAI17), EC 2.7.8.-
   Anteisoheptadecanoyllipoteichoic acid (n=24), linked, unsubstituted + 24 UDP-N-acetyl-alpha-D-glucosamine(2-) <-> Anteisoheptadecanoyllipoteichoic acid (n=24), linked, N-acetyl-D-glucosamine + 24 H+ + 24 UDP  (cytosol)
   Genes: Z027_RS0123535
   MetaNetX MNXR67458

16. isotetradecanoyl-lipoteichoic acid synthesis (n=24), linked, N-acetylglucosamine substituted (TECA5SI14), EC 2.7.8.-
   Isotetradecanoyllipoteichoic acid (n=24), linked, unsubstituted + 24 UDP-N-acetyl-alpha-D-glucosamine(2-) <-> 24 H+ + Isotetradecanoyllipoteichoic acid (n=24), linked, N-acetyl-D-glucosamine + 24 UDP  (cytosol)
   Genes: Z027_RS0123535
   MetaNetX MNXR67459

17. isopentadecanoyl-lipoteichoic acid synthesis (n=24), linked, N-acetylglucosamine substituted (TECA5SI15), EC 2.7.8.-
   Isopentadecanoyllipoteichoic acid (n=24), linked, unsubstituted + 24 UDP-N-acetyl-alpha-D-glucosamine(2-) <-> 24 H+ + Isopentadecanoyllipoteichoic acid (n=24), linked, N-acetyl-D-glucosamine + 24 UDP  (cytosol)
   Genes: Z027_RS0123535
   MetaNetX MNXR67460

18. isohexadecanoyl-lipoteichoic acid synthesis (n=24), linked, N-acetylglucosamine substituted (TECA5SI16), EC 2.7.8.-
   Isohexadecanoyllipoteichoic acid (n=24), linked, unsubstituted + 24 UDP-N-acetyl-alpha-D-glucosamine(2-) <-> 24 H+ + Isohexadecanoyllipoteichoic acid (n=24), linked, N-acetyl-D-glucosamine + 24 UDP  (cytosol)
   Genes: Z027_RS0123535
   MetaNetX MNXR67462

19. isoheptadecanoyl-lipoteichoic acid synthesis (n=24), linked, N-acetylglucosamine substituted (TECA5SI17), EC 2.7.8.-
   Isoheptadecanoyllipoteichoic acid (n=24), linked, unsubstituted + 24 UDP-N-acetyl-alpha-D-glucosamine(2-) <-> 24 H+ + Isoheptadecanoyllipoteichoic acid (n=24), linked, N-acetyl-D-glucosamine + 24 UDP  (cytosol)
   Genes: Z027_RS0123535
   MetaNetX MNXR67457

20. UDP-N-acetylenolpyruvoylglucosamine reductase (UAPGR), EC 1.1.1.158
   H+ + NADPH + UDP-N-acetyl-3-O-(1-carboxyvinyl)-D-glucosamine -> NADP+ + UDP-N-acetylmuramate  (cytosol)
   Genes: Z027_RS0122480
   MetaNetX MNXR55988

21. UDP-N-acetylmuramoyl-L-alanine synthetase (UAMAS), EC 6.3.2.8
   L-alanine + ATP + UDP-N-acetylmuramate -> ADP + H+ + phosphate + UDP-N-acetylmuramoyl-L-alanine  (cytosol)
   Genes: Z027_RS0119355
   MetaNetX MNXR55986

22. UDP-N-acetylmuramoyl-L-alanyl-D-glutamate synthetase (UAMAGS), EC 6.3.2.9
   ATP + D-Glutamate + UDP-N-acetylmuramoyl-L-alanine -> ADP + H+ + phosphate + UDP-N-acetylmuramoyl-L-alanyl-D-glutamate  (cytosol)
   Genes: Z027_RS0119370
   MetaNetX MNXR5205

23. UDP-N-acetylmuramoyl-L-alanyl-D-glutamyl-meso-2,6-diaminopimelate synthetase (UAAGDS), EC 6.3.2.13
   meso-2,6-Diaminoheptanedioate + ATP + UDP-N-acetylmuramoyl-L-alanyl-D-glutamate -> ADP + H+ + phosphate + UDP-N-acetylmuramoyl-L-alanyl-D-gamma-glutamyl-meso-2,6-diaminopimelate  (cytosol)
   Genes: Z027_RS0119385
   MetaNetX MNXR5186

24. UDP-N-acetylmuramoyl-L-alanyl-D-glutamyl-meso-2,6-diaminopimeloyl-D-alanyl-D-alanine synthetase (UGMDDS), EC 6.3.2.15
   D-Alanyl-D-alanine + ATP + UDP-N-acetylmuramoyl-L-alanyl-D-gamma-glutamyl-meso-2,6-diaminopimelate -> ADP + H+ + phosphate + UDP-N-acetylmuramoyl-L-alanyl-D-glutamyl-meso-2,6-diaminopimeloyl-D-alanyl-D-alanine  (cytosol)
   MetaNetX MNXR5251

25. phospho-N-acetylmuramoyl-pentapeptide-transferase (meso-2,6-diaminopimelate) (PAPPT3), EC 2.7.8.13
   Undecaprenyl phosphate + UDP-N-acetylmuramoyl-L-alanyl-D-glutamyl-meso-2,6-diaminopimeloyl-D-alanyl-D-alanine -> Undecaprenyl-diphospho-N-acetylmuramoyl-L-alanyl-D-glutamyl-meso-2,6-diaminopimeloyl-D-alanyl-D-alanine + UMP  (cytosol)
   Genes: Z027_RS0119375
   MetaNetX MNXR4101

26. UDP-N-acetylglucosamine-N-acetylmuramyl-(pentapeptide)pyrophosphoryl-undecaprenol N-acetylglucosamine transferase (UAGPT3), EC 2.4.1.227
   UDP-N-acetyl-alpha-D-glucosamine(2-) + Undecaprenyl-diphospho-N-acetylmuramoyl-L-alanyl-D-glutamyl-meso-2,6-diaminopimeloyl-D-alanyl-D-alanine -> H+ + Undecaprenyl-diphospho-N-acetylmuramoyl-(N-acetylglucosamine)-L-ala-D-glu-meso-2,6-diaminopimeloyl-D-ala-D-ala + UDP  (cytosol)
   Genes: Z027_RS0119360
   MetaNetX MNXR55985

27. glutamine synthetase (uaagmda) (GLNSP3), EC 6.3.1.2
   ATP + Ammonium + Undecaprenyl-diphospho-N-acetylmuramoyl-(N-acetylglucosamine)-L-ala-D-glu-meso-2,6-diaminopimeloyl-D-ala-D-ala -> ADP + H+ + phosphate + Undecaprenyl-diphospho-N-acetylmuramoyl-(N-acetylglucosamine)-L-alanyl-D-glutaminyl-meso-2,6-diaminopimeloyl-D-alanyl-D-alanine  (cytosol)
   Genes: Z027_RS0123110
   MetaNetX MNXR83021

28. Peptidoglycan subunit synthesis (PEPGLY)
   Peptidoglycan polymer (n-1 subunits) + H+ + Undecaprenyl-diphospho-N-acetylmuramoyl-(N-acetylglucosamine)-L-ala-D-glu-meso-2,6-diaminopimeloyl-D-ala-D-ala -> Peptidoglycan polymer (n subunits) + CO2 + Undecaprenyl diphosphate  (cytosol)
   Genes: Z027_RS0102280 or Z027_RS0119000
   MetaNetX MNXR67415

29. undecaprenyl-diphosphatase (UDCPDP), EC 3.6.1.27
   H2O + Undecaprenyl diphosphate -> H+ + phosphate + Undecaprenyl phosphate  (cytosol)
   Genes: Z027_RS0103705
   MetaNetX MNXR55989

30. UDP-N-acetylglucosamine:undecaprenylphosphate N-acetylglucosamine -1-phosphate transferase (ACGAMT), EC 2.7.8.33
   UDP-N-acetyl-alpha-D-glucosamine(2-) + Undecaprenyl phosphate -> UMP + Undecaprenyl diphospho N-acetyl-glucosamine  (cytosol)
   Genes: Z027_RS0123535
   MetaNetX MNXR81467

31. phospho-N-acetylmuramoyl-pentapeptide-transferase (gamma-glutamate) (PAPPT2), EC 2.7.8.13
   UDP-N-acetylmuramoyl-L-alanyl-gamma-D-glutamyl-L-lysyl-D-alanyl-D-alanine + Undecaprenyl phosphate -> Undecaprenyl-diphospho-N-acetylmuramoyl-L-alanyl-gamma-D-glutamyl-L-lysyl-D-alanyl-D-alanine + UMP  (cytosol)
   Genes: Z027_RS0119375
   MetaNetX MNXR55822

32. UDP-N-acetylglucosamine-N-acetylmuramyl-(pentapeptide)pyrophosphoryl-undecaprenol N-acetylglucosamine transferase (UAGPT2), EC 2.4.1.227
   Undecaprenyl-diphospho-N-acetylmuramoyl-L-alanyl-gamma-D-glutamyl-L-lysyl-D-alanyl-D-alanine + UDP-N-acetyl-alpha-D-glucosamine(2-) -> H+ + Undecaprenyl-diphospho-N-acetylmuramoyl-(N-acetylglucosamine)-L-alanyl-gamma-D-glutamyl-L-lysyl-D-alanyl-D-alanine + UDP  (cytosol)
   Genes: Z027_RS0119360
   MetaNetX MNXR55984

33. glutamine synthetase (uaaGgla) (GLNSP2), EC 6.3.1.2
   ATP + Ammonium + Undecaprenyl-diphospho-N-acetylmuramoyl-(N-acetylglucosamine)-L-alanyl-gamma-D-glutamyl-L-lysyl-D-alanyl-D-alanine -> ADP + H+ + phosphate + Undecaprenyl-diphospho-N-acetylmuramoyl-(N-acetylglucosamine)-L-alanyl-D-isoglutaminyl-L-lysyl-D-alanyl-D-alanine  (cytosol)
   Genes: Z027_RS0123110
   MetaNetX MNXR83020

34. Undecaprenyl diphosphate synthase (UDCPDPS), EC 2.5.1.31
   Farnesyl diphosphate + 8 Isopentenyl diphosphate -> 8 Diphosphate + Undecaprenyl diphosphate  (cytosol)
   Genes: Z027_RS0118845
   MetaNetX MNXR55990

35. URFGTT, EC 2.1.1.-
   2-Octaprenyl-6-methoxy-1,4-benzoquinone + S-Adenosyl-L-methionine -> 2-Octaprenyl-3-methyl-6-methoxy-1,4-benzoquinone + S-Adenosyl-L-homocysteine + H+  (cytosol)
   Genes: 573395.3.3659_13.peg
   MetaNetX MNXR56039

Genes: Z027_RS0123535, Z027_RS0107055, Z027_RS0107060, 573395.3.3811_5_4.peg, Z027_RS0123110, Z027_RS0121990, Z027_RS0114350, Z027_RS0103695, Z027_RS0119375, Z027_RS0102280, Z027_RS0119000, 573395.3.622_3.peg, Z027_RS0123505, Z027_RS0123500, Z027_RS0119385, Z027_RS0119360, Z027_RS0119370, Z027_RS0119355, Z027_RS0122480, Z027_RS0103705, Z027_RS0118845, 573395.3.3659_13.peg